filtered-Reactions.tbl (DriesClose/Validation-PaRMMoSaHN): Entner-Doudoroff pathway II (non-phosphorylative)
Organism: an organism or community that the file does not name
13 reactions and 3 genes.

- 2-Phospho-D-glycerate ⇌ H2O + Phosphoenolpyruvate in the cytosol. 2-phospho-D-glycerate hydro-lyase (phosphoenolpyruvate-forming) (EC 4.2.1.11), encoded by NOEMGP_00515.
- H+ + ADP + Phosphoenolpyruvate → Pyruvate + ATP in the cytosol. ATP:pyruvate 2-O-phosphotransferase (EC 2.7.1.40), encoded by NOEMGP_21165.
- CO2 + H+ + Acetyl-CoA + 2 Reducedferredoxin ⇌ Pyruvate + CoA + 2 Oxidizedferredoxin in the cytosol. pyruvate ferredoxin oxidoreductase (EC 1.2.7.1, 1.2.7.2), encoded by NOEMGP_03035.
- Pyruvate + 2 H+ + CoA + FMN → CO2 + Acetyl-CoA + FMNH2 in the cytosol. PDH2 (EC 1.2.7.1, 1.2.7.2), encoded by NOEMGP_03035.
- CoA + 2-Oxobutyrate + 2 Oxidizedferredoxin → CO2 + H+ + Propionyl-CoA + 2 Reducedferredoxin in the cytosol. 2-oxobutanoate:ferredoxin 2-oxidoreductase (CoA-propionylating) (EC 1.2.7.1, 1.2.7.2), encoded by NOEMGP_03035.
- H+ + Phosphoenolpyruvate + GDP → Pyruvate + GTP in the cytosol. GTP:pyruvate 2-O-phosphotransferase (EC 2.7.1.40), encoded by NOEMGP_21165.
- H+ + Phosphoenolpyruvate + CDP → Pyruvate + CTP in the cytosol. CTP:pyruvate 2-O-phosphotransferase (EC 2.7.1.40), encoded by NOEMGP_21165.
- H+ + UDP + Phosphoenolpyruvate → Pyruvate + UTP in the cytosol. UTP:pyruvate 2-O-phosphotransferase (EC 2.7.1.40), encoded by NOEMGP_21165.
- H+ + Phosphoenolpyruvate + IDP → Pyruvate + ITP in the cytosol. ITP:pyruvate 2-O-phosphotransferase (EC 2.7.1.40), encoded by NOEMGP_21165.
- H+ + Phosphoenolpyruvate + dADP → Pyruvate + dATP in the cytosol. dATP:pyruvate 2-O-phosphotransferase (EC 2.7.1.40), encoded by NOEMGP_21165.
- H+ + Phosphoenolpyruvate + dGDP → Pyruvate + dGTP in the cytosol. dGTP:pyruvate 2-O-phosphotransferase (EC 2.7.1.40), encoded by NOEMGP_21165.
- H+ + Phosphoenolpyruvate + NDP → Pyruvate + NTP in the cytosol. NTP:pyruvate O2-phosphotransferase (EC 2.7.1.40), encoded by NOEMGP_21165.
- 3-Phospho-D-erythronate ⇌ H2O + Phosphoenol-4-deoxy-3-tetrulosonate in the cytosol. 3-Phospho-D-erythronate hydro-lyase (EC 4.2.1.11), encoded by NOEMGP_00515.

Genes: NOEMGP_21165, NOEMGP_00515, NOEMGP_03035